Lactobacillus johnsonii strain 117a (Tjmoutinho/Lactobacillus), a genome-scale metabolic model of Lactobacillus johnsonii: subsystems with one or two reactions
The model file names no subsystems; reactions are grouped by the subsystem or pathway that their identifiers have in BiGG, VMH, KEGG or MetaCyc, so a group may be only a fragment of its pathway.

Limonene and pinene degradation
1. trans-2-Methyl-5-isopropylhexa-2,5-dienal dehydrogenase, EC 1.2.1.-
   H2O + NAD + trans-2-Methyl-5-isopropylhexa-2,5-dienal ⇌ NADH + 2 H+ + trans-2-Methyl-5-isopropylhexa-2,5-dienoic acid  (cytosol)
   Genes: 33959_._336_._peg_._105
2. cis-2-Methyl-5-isopropylhexa-2,5-dienal dehydrogenase, EC 1.2.1.-
   H2O + NAD + cis-2-Methyl-5-isopropylhexa-2,5-dienal ⇌ NADH + 2 H+ + cis-2-Methyl-5-isopropylhexa-2,5-dienoic acid  (cytosol)
   Genes: 33959_._336_._peg_._105

S-adenosyl-L-methionine cycle I
1. S-ribosylhomocysteine lyase, EC 4.4.1.21
   S-Ribosylhomocysteine → Homocysteine + 4-5-dihydroxy-2-3-pentanedione  (cytosol)
   Genes: 33959_._336_._peg_._722

Methane metabolism
1. ATP:D-fructose-6-phosphate 1-phosphotransferase, EC 2.7.1.11
   ATP + D-fructose-6-phosphate ⇌ ADP + H+ + D-fructose-1,6-bisphosphate  (cytosol)
   Genes: 33959_._336_._peg_._182 or (33959_._336_._peg_._1593 or 33959_._336_._peg_._1594)
2. D-fructose-1,6-bisphosphate D-glyceraldehyde-3-phosphate-lyase (glycerone-phosphate-forming), EC 4.1.2.13
   D-fructose-1,6-bisphosphate ⇌ Glycerone-phosphate + Glyceraldehyde3-phosphate  (cytosol)
   Genes: 33959_._336_._peg_._1838 or 33959_._336_._peg_._913

Citrate cycle (TCA cycle)
1. acetyl-CoA:oxaloacetate C-acetyltransferase [(pro-S)-carboxymethyl-forming, ADP-phosphorylating], EC 2.3.3.8
   ATP + CoA + Citrate ⇌ ADP + Phosphate + Acetyl-CoA + Oxaloacetate  (cytosol)
   Genes: 33959_._336_._peg_._742
2. (S)-malate hydro-lyase (fumarate-forming), EC 4.2.1.2
   L-Malate ⇌ H2O + Fumarate  (cytosol)
   Genes: 33959_._336_._peg_._1686

(aminomethyl)phosphonate degradation
1. diphosphate phosphohydrolase, EC 3.6.1.1
   H2O + PPi → 2 Phosphate + H+  (cytosol)
   Genes: 33959_._336_._peg_._1174

beta-Alanine metabolism
1. N-Acetyl-beta-alanine amidohydrolase, EC 3.5.1.21
   H2O + N-Acetyl-beta-alanine ⇌ Acetate + beta-Alanine  (cytosol)
   Genes: 33959_._336_._peg_._570

Phosphonate and phosphinate metabolism
1. CTP:ethanolamine-phosphate cytidylyltransferase, EC 2.7.7.14
   CTP + Ciliatine ⇌ PPi + H+ + CMPciliatine  (cytosol)
   Genes: 33959_._336_._peg_._881

Ascorbate and aldarate metabolism
1. galactarate hydro-lyase (5-dehydro-4-deoxy-D-glucarate-forming), EC 4.2.1.42
   D-Mucic acid → H2O + 5-Dehydro-4-deoxy-D-glucarate  (cytosol)
   Genes: 33959_._336_._peg_._222
2. rxn07493, EC 2.7.7.-, 2.7.7.69
   Phosphate + H+ + GDP-L-galactose ⇌ GDP + L-Galactose 1-phosphate  (cytosol)
   Genes: 33959_._336_._peg_._152

Taurine and hypotaurine metabolism
1. ATP:acetate phosphotransferase, EC 2.7.2.1, 2.7.2.15
   ATP + Acetate ⇌ ADP + Acetylphosphate  (cytosol)
   Genes: 33959_._336_._peg_._1879 or 33959_._336_._peg_._743
2. acetyl-CoA:phosphate acetyltransferase, EC 2.3.1.8
   Phosphate + Acetyl-CoA ⇌ CoA + Acetylphosphate  (cytosol)
   Genes: 33959_._336_._peg_._771

pyruvate fermentation to opines
1. N-(D-1-carboxyethyl)-beta-alanine:NAD+ oxidoreductase (beta-alanine-forming), EC 1.5.1.26
   H2O + NAD + beta-Alanopine ⇌ NADH + Pyruvate + H+ + beta-Alanine  (cytosol)
   Genes: 33959_._336_._peg_._1869 or 33959_._336_._peg_._39

Phenylalanine metabolism
1. acetaldehyde:NAD+ oxidoreductase (CoA-acetylating), EC 1.2.1.10
   NAD + CoA + Acetaldehyde ⇌ NADH + Acetyl-CoA + H+  (cytosol)
   Genes: 33959_._336_._peg_._400
2. L-phenylalanine carboxy-lyase (phenylethylamine-forming), EC 4.1.1.28, 4.1.1.53
   L-Phenylalanine + H+ → CO2 + Phenethylamine  (cytosol)
   Genes: 33959_._336_._peg_._1753

Fatty Acid Degradation
1. Acetyl-CoA:acetyl-CoA C-acetyltransferase, EC 2.3.1.9
   2 Acetyl-CoA ⇌ CoA + Acetoacetyl-CoA  (cytosol)
   Genes: 33959_._336_._peg_._852 or 33959_._336_._peg_._852
2. primary_alcohol:NAD+ oxidoreductase, EC 1.1.1.1, 1.1.1.71
   NAD + 1-Alcohol ⇌ NADH + H+ + RCHO  (cytosol)
   Genes: 33959_._336_._peg_._400

L-proline biosynthesis II (from arginine)
1. L-Citrulline N5-carbamoyldihydrolase, EC 3.5.1.20
   H2O + 2 H+ + Citrulline ⇌ CO2 + NH3 + Ornithine  (cytosol)
   Genes: 33959_._336_._peg_._1679 or 33959_._336_._peg_._406 or 33959_._336_._peg_._635

poly(ribitol phosphate) wall teichoic acid biosynthesis I (B. subtilis)
1. UDP-N-acetyl-D-mannosamine:N-acetyl-beta-D-glucosaminyldiphosphoundecaprenol beta-1,4-N-acetylmannosaminyltransferase, EC 2.4.1.187
   UDP-N-acetyl-D-mannosamine + Undecaprenyl diphospho N-acetyl-glucosamine ⇌ UDP + N-Acetyl-beta-D-mannosaminyl-1,4-N-acetyl-D- glucosaminyldiphosphoundecaprenol  (cytosol)
   Genes: 33959_._336_._peg_._960

Steroid biosynthesis
1. rxn07312, EC 2.1.1.41
   S-Adenosyl-L-methionine + Cycloartenol ⇌ S-Adenosyl-homocysteine + H+ + 24-Methylenecycloartanol  (cytosol)
   Genes: 33959_._336_._peg_._40
2. S-Adenosyl-L-methionine:zymosterol C-methyltransferase, EC 2.1.1.41
   S-Adenosyl-L-methionine + Zymosterol ⇌ S-Adenosyl-homocysteine + H+ + Fecosterol  (cytosol)
   Genes: 33959_._336_._peg_._40

fructan biosynthesis
1. sucrose:sucrose 1'-beta-D-fructosyltransferase, EC 2.4.1.99
   2 Sucrose ⇌ D-Glucose + 1F-beta-D-Fructosylsucrose  (cytosol)
   Genes: 33959_._336_._peg_._963

glycerol degradation I
1. glycerol transport in/out via diffusion reversible
   Glycerol [cytosol] ⇌ Glycerol [extracellular]
   Genes: 33959_._336_._peg_._1826

citrate lyase activation
1. ATP:3'-dephospho-CoA 5-triphosphoribosyltransferase, EC 2.4.2.52, 2.7.8.25
   ATP + Dephospho-CoA ⇌ Adenine + 2'-(5''-triphosphoribosyl)-3'-dephospho-CoA  (cytosol)
   Genes: 33959_._336_._peg_._339

Inositol phosphate metabolism
1. ATP:1D-myo-inositol-1,3,4,6-tetrakisphosphate 5-phosphotransferase, EC 2.7.1.140
   ATP + Inositol 1,3,4,6-tetrakisphosphate ⇌ ADP + Inositol 1,3,4,5,6-pentakisphosphate  (cytosol)
   Genes: 33959_._336_._peg_._538

Clavulanic acid biosynthesis
1. rxn03762, EC 2.5.1.66
   L-Arginine + Glyceraldehyde3-phosphate ⇌ Phosphate + H+ + L-N2-(2-Carboxyethyl)arginine  (cytosol)
   Genes: 33959_._336_._peg_._1117

Riboflavin metabolism
1. ATP:riboflavin 5'-phosphotransferase, EC 2.7.1.26
   ATP + Riboflavin ⇌ ADP + FMN + H+  (cytosol)
   Genes: 33959_._336_._peg_._59 and 33959_._336_._peg_._59
2. ATP:FMN adenylyltransferase, EC 2.7.7.2
   ATP + FMN → PPi + FAD  (cytosol)
   Genes: 33959_._336_._peg_._59 and 33959_._336_._peg_._59

Synthesis and degradation of ketone bodies
1. acetyl-CoA:acetoacetyl-CoA C-acetyltransferase (thioester-hydrolysing, carboxymethyl-forming), EC 2.3.3.10, 4.1.3.5
   H2O + Acetyl-CoA + Acetoacetyl-CoA → CoA + H+ + HMG-CoA  (cytosol)
   Genes: 33959_._336_._peg_._850

Ether lipid metabolism
1. rxn07261, EC 2.7.8.1
   CMP + 2 H+ + Plasmenylethanolamine ⇌ CDPethanolamine + 1-Alkenyl-2-acylglycerol  (cytosol)
   Genes: 33959_._336_._peg_._299
2. CDPethanolamine:1-alkyl-2-acylglycerol ethanolaminephosphotransferase, EC 2.7.8.1
   CDPethanolamine + 1-Alkyl-2-acylglycerol ⇌ CMP + 2 H+ + 1-Alkyl-2-acylglycerophosphoethanolamine  (cytosol)
   Genes: 33959_._336_._peg_._299

succinoglycan biosynthesis
1. UDP galactose:undecaprenyl-phosphate galactose phosphotransferase, EC 2.7.8.6
   UDP-galactose + Undecaprenylphosphate ⇌ UMP + alpha-D-Galactosyl-diphosphoundecaprenol  (cytosol)
   Genes: 33959_._336_._peg_._243

Polycyclic aromatic hydrocarbon degradation
1. rxn03921, EC 1.2.1.-
   H2O + NAD + 1-Hydroxy-2-naphthaldehyde ⇌ NADH + 2 H+ + 1-Hydroxy-2-naphthoate  (cytosol)
   Genes: 33959_._336_._peg_._105
2. 2-formylbenzoate:NAD+ oxidoreductase, EC 1.2.1.78
   H2O + NAD + o-Formylbenzoic acid ⇌ NADH + 2 H+ + Phthalate  (cytosol)
   Genes: 33959_._336_._peg_._105

Lysine degradation
1. 6-Amino-2-oxohexanoate cyclation
   2-Oxo-6-aminocaproate → H2O + H+ + delta1-Piperideine-2-carboxylate  (cytosol)

Chloroalkane and chloroalkene degradation
1. trans-3-Chloro-2-propene-1-ol:NAD+ oxidoreductase, EC 1.1.1.1
   NAD + trans-3-Chloro-2-propene-1-ol ⇌ NADH + H+ + 3-Chloroallyl aldehyde  (cytosol)
   Genes: 33959_._336_._peg_._400
2. cis-3-Chloro-2-propene-1-ol:NAD+ oxidoreductase, EC 1.1.1.1
   NAD + cis-3-Chloro-2-propene-1-ol ⇌ NADH + H+ + cis-3-Chloroallyl aldehyde  (cytosol)
   Genes: 33959_._336_._peg_._400

Flavone and flavonol biosynthesis
1. S-Adenosyl-L-methionine:5,7,4'-trihydroxyflavone 4'-O-methyltransferase, EC 2.1.1.75
   S-Adenosyl-L-methionine + Apigenin ⇌ S-Adenosyl-homocysteine + H+ + Acacetin  (cytosol)
   Genes: 33959_._336_._peg_._78

Butanoate metabolism
1. (R)-Acetoin racemase, EC 5.1.2.4
   ACTN ⇌ (S)-Acetoin  (cytosol)
   Genes: 33959_._336_._peg_._1224

rubber biosynthesis
1. Farnesyl diphosphate:Isopentenyl diphosphate farnesyl cistransferase, EC 2.5.1.-
   Isopentenyldiphosphate + Farnesyldiphosphate → PPi + H+ + trans,trans,cis-Geranylgeranyl diphosphate  (cytosol)
   Genes: 33959_._336_._peg_._71

Nitrogen metabolism
1. nitrite:NADP+ oxidoreductase, EC 1.7.1.2, 1.7.1.3
   H2O + NADP + Nitrite ⇌ NADPH + H+ + Nitrate  (cytosol)
   Genes: 33959_._336_._peg_._424

sophoraflavanone G biosynthesis
1. dimethylallyl-diphosphate:leachianone-G 2''-dimethylallyltransferase, EC 2.5.1.71
   DMAPP + Leachianone G ⇌ PPi + H+ + Sophoraflavanone G  (cytosol)
   Genes: 33959_._336_._peg_._858

heterolactic fermentation
1. rxn11040, EC 1.1.1.343, 1.1.1.44
   NAD + 6-Phospho-D-gluconate ⇌ NADH + CO2 + D-Ribulose5-phosphate  (cytosol)
   Genes: 33959_._336_._peg_._1568

ATP biosynthesis
1. F(1)-ATPase, EC 3.6.3.14, 7.1.2.2
   ADP [cytosol] + Phosphate [cytosol] + 4 H+ [extracellular] ⇌ H2O [cytosol] + ATP [cytosol] + 3 H+ [cytosol]
   Genes: 33959_._336_._peg_._331 and 33959_._336_._peg_._332 and 33959_._336_._peg_._333 and 33959_._336_._peg_._334 and 33959_._336_._peg_._335

D-Alanine metabolism
1. alanine racemase, EC 5.1.1.1
   L-Alanine ⇌ D-Alanine  (cytosol)
   Genes: 33959_._336_._peg_._1070 or 33959_._336_._peg_._1462
2. D-AlanineD-Alanine ligase (ADP-forming), EC 6.3.2.4
   ATP + 2 D-Alanine → ADP + Phosphate + H+ + Ala-Ala  (cytosol)

Lipopolysaccharide biosynthesis
1. CTP:3-deoxy-D-manno-octulosonate cytidylyltransferase, EC 2.7.7.38
   CTP + KDO → PPi + H+ + CMP-KDO  (cytosol)
   Genes: 33959_._336_._peg_._70

superpathway of methylglyoxal degradation
1. D-lactate dehydrogenase, EC 1.1.-.-, 1.1.2.4, 1.1.5.-
   D-Lactate + Ubiquinone-8 → Pyruvate + Ubiquinol-8  (cytosol)
   Genes: 33959_._336_._peg_._644

aerobic respiration I (cytochrome c)
1. dihydronicotinamide adenine dinucleotide-coenzyme Q reductase, EC 1.6.5.2, 1.6.5.3, 1.6.5.9
   NADH + H+ + Ubiquinone-8 → NAD + Ubiquinol-8  (cytosol)
   Genes: 33959_._336_._peg_._1760

dibenzothiophene desulfurization
1. 2'-hydroxybiphenyl-2-sulfinate sulfohydrolase, EC 3.13.1.3
   H2O + 2'-Hydroxybiphenyl-2-sulfinate ⇌ Sulfite + 2-Biphenylol  (cytosol)
   Genes: 33959_._336_._peg_._1130

lactose degradation II
1. 3-Ketolactose galactohydrolase, EC 3.2.1.23
   H2O + 3-Ketolactose ⇌ beta-D-Glucose + 3-Keto-beta-D-galactose  (cytosol)
   Genes: 33959_._336_._peg_._1791 or 33959_._336_._peg_._797

Carotenoid biosynthesis
1. violaxanthin-neoxanthin isomerase (epoxide-opening), EC 5.3.99.9
   Violaxanthin ⇌ Neoxanthin  (cytosol)
   Genes: 33959_._336_._peg_._518 or 33959_._336_._peg_._999
2. violaxanthin-neoxanthin isomerase (epoxide-opening), EC 5.3.99.9
   9'-cis-Neoxanthin ⇌ 9-cis-Violaxanthin  (cytosol)
   Genes: 33959_._336_._peg_._518 or 33959_._336_._peg_._999

Cyanoamino acid metabolism
1. (Z)-phenylacetaldehyde-oxime hydro-lyase, EC 4.99.1.7
   (Z)-Phenylacetaldehyde oxime ⇌ H2O + Benzyl cyanide  (cytosol)
   Genes: 33959_._336_._peg_._1070

ophiobolin F biosynthesis
1. geranylgeranyl-diphosphate:isopentenyl-diphosphate transtransferase, EC 2.5.1.81
   Isopentenyldiphosphate + Geranylgeranyl diphosphate → PPi + H+ + pendp  (cytosol)
   Genes: 33959_._336_._peg_._460

Metabolism of xenobiotics by cytochrome P450
1. Trichloroethanol:NAD+ oxidoreductase, EC 1.1.1.1
   NADH + H+ + Chloral hydrate ⇌ H2O + NAD + Trichloroethanol  (cytosol)
   Genes: 33959_._336_._peg_._400

Glycosphingolipid biosynthesis - ganglio series
1. CMP-N-acetylneuraminate:alpha-N-acetylneuraminyl-2,3-beta-D-galactoside alpha-2,8-N-acetylneuraminyltransferase, EC 2.4.99.8
   CMP-N-acetylneuraminate + GM3 ⇌ CMP + H+ + GD3  (cytosol)
   Genes: 33959_._336_._peg_._1236
2. D-Galactosyl-N-acetyl-D-galactosaminyl-(N-acetylneuraminyl)-D- galactosyl-D-glucosylceramide galactohydrolase, EC 3.2.1.23
   H2O + GM1 ⇌ Galactose + GM2  (cytosol)
   Genes: 33959_._336_._peg_._1791 or 33959_._336_._peg_._797

Benzoate degradation
1. 4-Carboxymuconolactone carboxy-lyase, EC 4.1.1.44
   H+ + 4-Carboxymuconolactone → CO2 + 3-oxoadipate-enol-lactone  (cytosol)
   Genes: 33959_._336_._peg_._938 or 33959_._336_._peg_._939
2. 4-hydroxybenzoate,NADH:oxygen oxidoreductase (1-hydroxylating, decarboxylating), EC 1.14.13.64
   H2O + NAD + CO2 + Quinol → NADH + O2 + 2 H+ + 4-Hydroxybenzoate  (cytosol)

vicianin bioactivation
1. rxn02604, EC 3.2.1.119
   Mandelonitrile + Vicianose ⇌ H2O + (R)-Vicianin  (cytosol)
   Genes: 33959_._336_._peg_._718

L-lysine biosynthesis V
1. rxn04658, EC 1.2.1.-
   NADPH + H+ + N2-Acetyl-L-aminoadipyl-delta-phosphate → NADP + Phosphate + N2-Acetyl-L-aminoadipate semialdehyde  (cytosol)
   Genes: 33959_._336_._peg_._105

Glycerolipid metabolism
1. Glycerol:NAD+ oxidoreductase, EC 1.1.1.-, 1.1.1.1, 1.1.1.21
   NAD + Glycerol ⇌ NADH + H+ + D-Glyceraldehyde  (cytosol)
   Genes: 33959_._336_._peg_._400

Drug metabolism - other enzymes
1. 5'-deoxy-5-fluorocytidine aminohydrolase, EC 3.5.4.5
   H2O + H+ + 5'-Deoxy-5-fluorocytidine ⇌ NH3 + Doxifluridine  (cytosol)
   Genes: 33959_._336_._peg_._1239 or 33959_._336_._peg_._1366

C5-Branched dibasic acid metabolism
1. methyloxaloacetate carboxy-lyase (2-oxobutanoate-forming), EC 4.1.1.3
   CO2 + 2-Oxobutyrate ⇌ H+ + Methyloxaloacetate  (cytosol)
   Genes: 33959_._336_._peg_._1357

sedoheptulose bisphosphate bypass
1. ATP:Sedoheptulose 7-phosphate 1-phosphotransferase, EC 2.7.1.11
   ATP + Sedoheptulose7-phosphate ⇌ ADP + H+ + Sedoheptulose 1,7-bisphosphate  (cytosol)
   Genes: 33959_._336_._peg_._182 or (33959_._336_._peg_._1593 or 33959_._336_._peg_._1594)

Glyoxylate and dicarboxylate metabolism
1. hydroxypyruvate carboxy-lyase (glycolaldehyde-forming), EC 4.1.1.40
   H+ + Hydroxypyruvate ⇌ CO2 + Glycolaldehyde  (cytosol)
   Genes: 33959_._336_._peg_._938 or 33959_._336_._peg_._939

pentose phosphate pathway (oxidative branch) I
1. D-glucose-6-phosphate:NADP+ 1-oxidoreductase, EC 1.1.1.363, 1.1.1.49
   NADP + D-glucose-6-phosphate ⇌ NADPH + H+ + 6-phospho-D-glucono-1-5-lactone  (cytosol)
   Genes: 33959_._336_._peg_._1534

Folate biosynthesis
1. 7,8-dihydropteroate:L-glutamate ligase (ADP-forming), EC 6.3.2.12, 6.3.2.17
   ATP + L-Glutamate + Dihydropteroate → ADP + Phosphate + H+ + Dihydrofolate  (cytosol)
   Genes: 33959_._336_._peg_._311 and 33959_._336_._peg_._311
2. Tetrahydrofolate:L-glutamate gamma-ligase (ADP-forming), EC 6.3.2.17
   ATP + L-Glutamate + Tetrahydrofolate → ADP + Phosphate + H+ + THF-L-glutamate  (cytosol)
   Genes: 33959_._336_._peg_._311 and 33959_._336_._peg_._311

superpathway of pentose and pentitol degradation
1. D-Arabinonate hydro-lyase, EC 4.2.1.5
   D-Arabinonate ⇌ H2O + 2-Dehydro-3-deoxy-D-xylonate  (cytosol)
   Genes: 33959_._336_._peg_._829

L-isoleucine degradation I
1. (S)-3-methyl-2-oxopentanoate:NAD+ 2-oxidoreductase (CoA-methylbutanoylating), EC 1.2.1.-, 1.2.1.25
   NAD + CoA + 3MOP → NADH + CO2 + 2-Methylbutyryl-CoA  (cytosol)

superpathway of chorismate metabolism
1. 1,4-dihydroxy-2-naphthoate octaprenyltransferase, EC 2.5.1.74
   1-4-Dihydroxy-2-naphthoate + Farnesylfarnesylgeraniol → CO2 + PPi + 2-Demethylmenaquinol 8  (cytosol)
2. S-adenosylmethione:2-demthylmenaquinole methyltransferase (menaquinone 8), EC 2.1.1.163
   S-Adenosyl-L-methionine + 2-Demethylmenaquinol 8 → S-Adenosyl-homocysteine + H+ + Menaquinol 8  (cytosol)

Valine, leucine and isoleucine biosynthesis
1. L-Isoleucine:NAD+ oxidoreductase(deaminating), EC 1.4.1.9
   H2O + NAD + L-Isoleucine → NADH + NH3 + H+ + 3MOP  (cytosol)

glycine betaine biosynthesis IV (from glycine)
1. S-adenosyl-L-methionine:N,N-dimethylglycine N-methyltransferase, EC 2.1.1.-, 2.1.1.157, 2.1.1.161
   S-Adenosyl-homocysteine + H+ + BET → S-Adenosyl-L-methionine + Dimethylglycine  (cytosol)
2. S-adenosyl-L-methionine:sarcosine N-methyltransferase, EC 2.1.1.-, 2.1.1.156, 2.1.1.157
   S-Adenosyl-homocysteine + H+ + Dimethylglycine → S-Adenosyl-L-methionine + Sarcosine  (cytosol)

L-leucine degradation I
1. 4-methyl-2-oxopentanoate:NAD+ oxidoreductase (CoA-mehtylpropanoylating), EC 1.2.1.25
   NAD + CoA + 4MOP → NADH + CO2 + Isovaleryl-CoA  (cytosol)

Fatty acid biosynthesis
1. FabH, EC 2.3.1.180
   CoA + CO2 + Acetoacetyl-ACP → Acetyl-CoA + Malonyl-acyl-carrierprotein-  (cytosol)

enterobacterial common antigen biosynthesis
1. UDP-N-acetyl-D-glucosamine:undecaprenyl-phosphate N-acetyl-D-glucosamine phosphotransferase, EC 2.7.8.33
   UDP-N-acetylglucosamine + Undecaprenylphosphate → UMP + Undecaprenyl diphospho N-acetyl-glucosamine  (cytosol)

heptadecane biosynthesis
1. stearate-[acyl-carrier-protein] ligase, EC 6.2.1.20
   ATP + ocdca + ACP → PPi + AMP + 2 H+ + Octadecanoyl-ACP  (cytosol)